GCA_040096145.1 (dienerlab/2026_strain_course): oleandomycin activation/inactivation
Organism: an organism or community that the file does not name
3 reactions and 14 genes.

reaction | equation | compartment | EC | gene rule | PMID
rxn00062_c0: ATP phosphohydrolase (protein-secreting) | H2O + ATP -> Phosphate + H+ + ADP | cytosol | 7.6.2.2 | JBBMFH010000008_1_145 or JBBMFH010000002_1_190 or JBBMFH010000003_1_199 or JBBMFH010000003_1_2 or JBBMFH010000006_1_57 or JBBMFH010000009_1_61 or JBBMFH010000014_1_97 or JBBMFH010000017_1_73 or JBBMFH010000025_1_29 or JBBMFH010000027_1_18 or JBBMFH010000030_1_32 or JBBMFH010000046_1_14 | -
rxn05641_c0: xenobiotic-transporting ATPase | H2O [cytosol] + ATP [cytosol] + Puromycin [cytosol] -> Phosphate [cytosol] + H+ [cytosol] + ADP [cytosol] + Puromycin [extracellular space] | several | 7.6.2.2 | JBBMFH010000002_1_16 or JBBMFH010000006_1_57 or JBBMFH010000006_1_58 | -
rxn18865_c0: Clavulanate-exporting ATPase | H2O [cytosol] + ATP [cytosol] + Clavulanate [cytosol] -> Phosphate [cytosol] + H+ [cytosol] + ADP [cytosol] + Clavulanate [extracellular space] | several | 7.6.2.2 | JBBMFH010000002_1_16 or JBBMFH010000006_1_57 or JBBMFH010000006_1_58 | -